Flavobacterium_sp__A33_bc77__testmultiplegenomes_RAST_fbamodel_SEED_model (TheMEMOLab/SalmonMicrobialGenomeAtlas_SMGA): genome-scale metabolic model of Flavobacterium sp.
File Flavobacterium_sp._A33_bc77__testmultiplegenomes.RAST.fbamodel.sbml in the GitHub repository TheMEMOLab/SalmonMicrobialGenomeAtlas_SMGA.

The model has 1127 reactions, 1151 metabolites and 743 genes. Metabolites by compartment: cytosol_0 1003, extracellular_0 148.
The model file names no subsystems; reactions are grouped by the subsystem or pathway that their identifiers have in BiGG, VMH, KEGG or MetaCyc, so a group may be only a fragment of its pathway.

Subsystems (reactions, genes):
- Reactions with no subsystem: 274, 206
- Transport: 85, 79
- Exchange and demand reactions: 76, 0
- Purine metabolism: 60, 41
- Pyrimidine metabolism: 55, 32
- Fatty acid biosynthesis: 34, 21
- Glycine, serine and threonine metabolism: 21, 30
- Porphyrin and chlorophyll metabolism: 20, 12
- Fatty acid elongation: 18, 7
- Valine, leucine and isoleucine degradation: 18, 15
- Phenylalanine, tyrosine and tryptophan biosynthesis: 18, 16
- Lipopolysaccharide biosynthesis: 18, 15
- Glycolysis / Gluconeogenesis: 17, 27
- Arginine and proline metabolism: 17, 21
- Alanine, aspartate and glutamate metabolism: 17, 32
- Folate biosynthesis: 15, 23
- Cysteine and methionine metabolism: 15, 19
- Histidine metabolism: 15, 14
- Ubiquinone and other terpenoid-quinone biosynthesis: 15, 12
- Pantothenate and CoA biosynthesis: 14, 9
- Citrate cycle (TCA cycle): 12, 12
- Valine, leucine and isoleucine biosynthesis: 12, 11
- Fatty Acid Degradation: 11, 10
- Nicotinate and nicotinamide metabolism: 11, 12
- Lysine biosynthesis: 11, 11
- Pentose phosphate pathway: 10, 11
- Tryptophan metabolism: 10, 8
- Terpenoid backbone biosynthesis: 10, 7
- Amino sugar and nucleotide sugar metabolism: 10, 9
- Riboflavin metabolism: 9, 6
- Phenylalanine metabolism: 9, 17
- Fructose and mannose metabolism: 9, 9
- Thiamine metabolism: 9, 7
- One carbon pool by folate: 8, 7
- biotin biosynthesis I: 8, 9
- Pyruvate metabolism: 7, 8
- Glyoxylate and dicarboxylate metabolism: 7, 9
- Vitamin B6 metabolism: 7, 5
- Peptidoglycan biosynthesis: 6, 8
- Starch and sucrose metabolism: 6, 7
- molybdenum cofactor biosynthesis: 6, 5
- Propanoate metabolism: 5, 8
- Biotin metabolism: 5, 4
- Methane metabolism: 4, 5
- Nitrogen metabolism: 4, 6
- Glycerophospholipid metabolism: 4, 3
- Streptomycin biosynthesis: 4, 5
- Pentose and glucuronate interconversions: 4, 3
- Carotenoid biosynthesis: 4, 3
- Tyrosine metabolism: 4, 5
- Lysine degradation: 3, 2
- Glycerolipid metabolism: 3, 5
- superpathway of chorismate metabolism: 3, 6
- D-Glutamine and D-glutamate metabolism: 3, 3
- Glutathione metabolism: 3, 4
- beta-Alanine metabolism: 3, 4
- Benzoate degradation: 2, 5
- Taurine and hypotaurine metabolism: 2, 2
- Carbon fixation in photosynthetic organisms: 2, 6
- Galactose metabolism: 2, 5
- Butanoate metabolism: 2, 3
- aerobic respiration I (cytochrome c): 2, 7
- Aminobenzoate degradation: 2, 7
- adenosylcobalamin biosynthesis II (aerobic): 2, 2
- D-Alanine metabolism: 2, 6
- Synthesis and degradation of ketone bodies: 2, 3
- long-chain fatty acid activation: 2, 2
- thiazole biosynthesis II (aerobic bacteria): 2, 2
- bis(guanylyl molybdenum cofactor) biosynthesis: 2, 1
- Lipid A-core biosynthesis (E. coli K-12): 2, 0
- (aminomethyl)phosphonate degradation: 1, 1
- glycerol degradation I: 1, 1
- superoxide radicals degradation: 1, 3
- TCA cycle VII (acetate-producers): 1, 1
- ATP biosynthesis: 1, 9
- superpathway of methylglyoxal degradation: 1, 1
- pyruvate to cytochrome bo oxidase electron transfer: 1, 1
- sedoheptulose bisphosphate bypass: 1, 1
- methanogenesis from H2 and CO2: 1, 1
- superpathway of (Kdo)2-lipid A biosynthesis: 1, 1
- Cyanoamino acid metabolism: 1, 1
- L-lysine biosynthesis I: 1, 1
- rubber biosynthesis: 1, 1
- Geraniol degradation: 1, 1
- vancomycin resistance I: 1, 1
- Sulfur metabolism: 1, 5
- enterobacterial common antigen biosynthesis: 1, 1
- phenylmercury acetate degradation: 1, 1
- Styrene degradation: 1, 2
- trehalose biosynthesis I: 1, 1
- Flavonoid biosynthesis: 1, 1
- superpathway of histidine, purine, and pyrimidine biosynthesis: 1, 1
- 9-decynoate biosynthesis: 1, 2
- muropeptide degradation: 1, 1
- superpathway of purine nucleotides de novo biosynthesis II: 1, 1
- thiamine diphosphate biosynthesis I (E. coli): 1, 1
- L-lysine degradation VII: 1, 0
- biotin biosynthesis II: 1, 1
- thiazole biosynthesis I (facultative anaerobic bacteria): 1, 1
- guanylyl molybdenum cofactor biosynthesis: 1, 1
- pyruvate fermentation to acetate and lactate I: 1, 6
- lipoate biosynthesis and incorporation III (Bacillus): 1, 1
- iron reduction and absorption: 1, 0

Biomass reaction GramNegativeBiomass auto biomass: 0.00280616 NAD + 0.00280616 Riboflavin + 0.50987 Glycine + 0.219088 L-Glutamate + DNA replication + 0.120677 L-Tyrosine + 0.00280616 Calomide + 0.00280616 Sulfate + 0.00280616 Mg + 0.00280616 Putrescine + 0.0213753 TTP + 0.0106716 dGTP + 0.0106716 dCTP + 0.285438 L-Lysine + 0.00280616 Tetrahydrofolate + 0.00280616 Ubiquinone-8 + 35.5403 H2O + 0.00280616 ACP + Protein biosynthesis + 0.184355 L-Proline + 0.00280616 FMN + 0.135407 GTP + 0.0311453 Phosphatidylglycerol dioctadecanoyl + 0.00280616 10-Formyltetrahydrofolate + 0.427934 L-Alanine + 0.00280616 Co2+ + 0.00280616 UDP-N-acetylglucosamine + 0.00280616 GSH + 0.00280616 FAD + 0.00280616 5-Methyltetrahydrofolate + RNA transcription + 0.00280616 BIOT + 0.00280616 Cu2+ + 0.00280616 Siroheme + 0.00280616 Fe2+ + 0.375389 L-Leucine + 0.241799 L-Isoleucine + 0.127801 L-Methionine + 0.219088 L-Glutamine + 0.0311453 Stearoylcardiolipin (B. subtilis) + 0.0792636 L-Histidine + 0.00280616 fe3 + 0.00280616 Menaquinone 8 + 0.00280616 NADP + 0.154519 L-Phenylalanine + 0.0472019 L-Tryptophan + 0.00280616 TPP + 0.179456 L-Serine + 0.352233 L-Valine + 0.00280616 Ca2+ + 0.0250106 core oligosaccharide lipid A + 0.00280616 CoA + 0.00280616 Heme + 0.00280616 Spermidine + 0.0761465 L-Cysteine + 0.200831 L-Aspartate + 0.00280616 K+ + 0.00280616 S-Adenosyl-L-methionine + 0.0250106 Bactoprenyl diphosphate + 0.211073 L-Threonine + 0.00280616 Cl- + 0.0908319 UTP + 0.0213753 dATP + 0.0311453 phosphatidylethanolamine dioctadecanoyl + 0.00280616 Pyridoxal phosphate + 0.0841036 CTP + 0.246697 L-Arginine + 0.00280616 2-Demethylmenaquinone 8 + 0.00280616 Zn2+ + 0.00280616 Mn2+ + 0.200831 L-Asparagine + 0.0250106 Peptidoglycan polymer (n subunits) + 40.1102 ATP => Biomass + 0.0250106 Peptidoglycan polymer (n-1 subunits) + 39.9972 Phosphate + 40 ADP + 40 H+ + 0.484612 PPi + 0.00280616 Cobinamide + 0.00280616 apo-ACP + 0.00280616 Dimethylbenzimidazole